Inositol phosphate metabolism - Pseudomonas aeruginosa RP73
KEGG pathway prp00562
Organism: Pseudomonas aeruginosa RP73 (Prokaryotes > Bacteria > other Gammaproteobacteria > Pseudomonas)
Projected from a reference pathway through KEGG orthologs, so not all of it need apply to this organism.
Class: Metabolism > Carbohydrate metabolism

Reactions
  1D-myo-Inositol 3-phosphate => myo-Inositol. 1D-myo-Inositol 3-phosphate + H2O <=> myo-Inositol + Orthophosphate (R01187, EC 3.1.3.25). Catalysed by myo-inositol-1(or 4)-monophosphatase: M062_20175.
  1-Phosphatidyl-D-myo-inositol => Inositol 1-phosphate. 1-Phosphatidyl-D-myo-inositol + H2O <=> Inositol 1-phosphate + 1,2-Diacyl-sn-glycerol (R03332, EC 3.1.4.3). Catalysed by phospholipase C: M062_04105, M062_17735.
  Inositol 1-phosphate => myo-Inositol. Inositol 1-phosphate + H2O <=> myo-Inositol + Orthophosphate (R01185, EC 3.1.3.25). Catalysed by myo-inositol-1(or 4)-monophosphatase: M062_20175.
  3-Oxopropanoate => Acetyl-CoA. 3-Oxopropanoate + CoA + NAD+ <=> Acetyl-CoA + CO2 + NADH + H+ (R00705, EC 1.2.1.18, 1.2.1.27). Catalysed by malonate-semialdehyde dehydrogenase (acetylating) / methylmalonate-semialdehyde dehydrogenase: M062_00665, M062_03625, M062_18910.
  3-Oxopropanoate => Acetyl-CoA. 3-Oxopropanoate + CoA + NADP+ <=> Acetyl-CoA + CO2 + NADPH + H+ (R00706, EC 1.2.1.18). Catalysed by malonate-semialdehyde dehydrogenase (acetylating) / methylmalonate-semialdehyde dehydrogenase: M062_00665, M062_03625, M062_18910.
  Glycerone phosphate => D-Glyceraldehyde 3-phosphate. D-Glyceraldehyde 3-phosphate <=> Glycerone phosphate (R01015, EC 5.3.1.1). Catalysed by triosephosphate isomerase (TIM): M062_25035.
  myo-Inositol 4-phosphate => myo-Inositol. myo-Inositol 4-phosphate + H2O <=> myo-Inositol + Orthophosphate (R01186, EC 3.1.3.25). Catalysed by myo-inositol-1(or 4)-monophosphatase: M062_20175.

Compounds on the reference map, across all species
Acetyl-CoA; D-Glucose 6-phosphate; Glycerone phosphate; D-Glyceraldehyde 3-phosphate; myo-Inositol; D-Glucuronate; 3-Oxopropanoate; D-Tagaturonate; 1,2-Diacyl-sn-glycerol; 2,4,6/3,5-Pentahydroxycyclohexanone; Inositol 1-phosphate; 1-Phosphatidyl-D-myo-inositol; Phytic acid; 1D-myo-Inositol 1,4-bisphosphate; 1D-myo-Inositol 1,3,4-trisphosphate; D-myo-Inositol 1,4,5-trisphosphate; 1D-myo-Inositol 1,3,4,5-tetrakisphosphate; 1-Phosphatidyl-1D-myo-inositol 4-phosphate; 1D-myo-Inositol 1,3,4,5,6-pentakisphosphate; myo-Inositol 4-phosphate; D-Bornesitol; L-Bornesitol; 1D-myo-Inositol 3-phosphate; D-myo-Inositol 1,3-bisphosphate; D-myo-Inositol 3,4-bisphosphate; 3D-3,5/4-Trihydroxycyclohexane-1,2-dione; 1D-myo-Inositol 1,3,4,6-tetrakisphosphate; 1D-myo-Inositol 3,4,5,6-tetrakisphosphate; 1-Phosphatidyl-1D-myo-inositol 3-phosphate; D-myo-Inositol 1,2,4,5,6-pentakisphosphate; Inositol 1,2,3,5,6-pentakisphosphate; 1-Phosphatidyl-D-myo-inositol 4,5-bisphosphate; Phosphatidylinositol-3,4,5-trisphosphate; scyllo-Inositol; 2-Deoxy-5-keto-D-gluconic acid; 2-Deoxy-5-keto-D-gluconic acid 6-phosphate; 1-Diphosinositol pentakisphosphate; 5-PP-InsP5; 1-Phosphatidyl-1D-myo-inositol 3,4-bisphosphate; 1D-myo-Inositol 1,4,5,6-tetrakisphosphate; 1-Phosphatidyl-1D-myo-inositol 3,5-bisphosphate; 1-Phosphatidyl-1D-myo-inositol 5-phosphate; 5-Deoxy-D-glucuronate; CDP-1L-myo-inositol; Bis(1L-myo-inositol)-3,1'-phosphate 1-phosphate; 1D-chiro-Inositol; 1-Keto-D-chiro-inositol; 1D-myo-Inositol 1,5-bis(diphosphate) 2,3,4,6-tetrakisphosphate; 3-Dehydro-scyllo-inosose; 5-Dehydro-L-gluconate

Related pathways
  Glycolysis / Gluconeogenesis; Citrate cycle (TCA cycle); Pentose and glucuronate interconversions; Glycerophospholipid metabolism
